One subsystem of Gut microbiome atlas model msp_0092, a genome-scale metabolic model of Sutterella wadsworthensis 1 (metagenomic species pangenome msp_0092): 28 reactions.
The model file names no subsystems; reactions are grouped by the subsystem or pathway that their identifiers have in BiGG, VMH, KEGG or MetaCyc, so a group may be only a fragment of its pathway.

1. S-Adenosyl-L-homocysteine hydrolase, EC 3.3.1.1
   Adenosine + Homocysteine => H2O + S-Adenosyl-homocysteine  (cytosol)

2. S-Adenosyl-L-homocysteine homocysteinylribohydrolase, EC 3.2.2.9
   H2O + S-Adenosyl-homocysteine <=> Adenine + S-Ribosylhomocysteine  (cytosol)

3. Methylthioadenosine methylthioribohydrolase, EC 3.2.2.16, 3.2.2.9
   H2O + 5-Methylthioadenosine <=> Adenine + 5-Methylthio-D-ribose  (cytosol)

4. 5'-Methylthioadenosine:orthophosphate, EC 2.4.2.28
   Phosphate + H+ + 5-Methylthioadenosine <=> Adenine + methylthioribose-1-phosphate  (cytosol)

5. 5-Methylthio-5-deoxy-D-ribose-1-phosphate ketol-isomerase, EC 5.3.1.23
   methylthioribose-1-phosphate <=> methylthioribulose-1-phosphate  (cytosol)

6. S-Methyl-5-thio-D-ribulose-1-phosphate hydro-lyase, EC 4.2.1.109
   methylthioribulose-1-phosphate => H2O + 2,3-diketo5-methylthio-1-phosphopentane  (cytosol)

7. serine O-acetyltransferase, EC 2.3.1.30
   Acetyl-CoA + L-Serine => CoA + O-Acetyl-L-serine  (cytosol)

8. O3-Acetyl-L-serine acetate-lyase (adding hydrogen sulfide), EC 2.5.1.47, 2.5.1.65, 4.2.99.8
   H2S + O-Acetyl-L-serine => Acetate + H+ + L-Cysteine  (cytosol)

9. O3-Acetyl-L-serine acetate-lyase (adding hydrogen sulfide), EC 2.5.1.47, 2.5.1.48
   Acetate + S-sulfocysteine => H2S2O3 + O-Acetyl-L-serine  (cytosol)

10. O-Acetyl-L-homoserine succinate-lyase (adding cysteine), EC 2.5.1.49, 4.2.99.9
   L-Cysteine + O-Acetyl-L-homoserine <=> Acetate + Cystathionine  (cytosol)

11. L-Cysteine L-homocysteine-lyase (deaminating), EC 4.1.99.1, 4.4.1.1, 4.4.1.8
   H2O + L-Cysteine => NH3 + Pyruvate + H2S  (cytosol)

12. L-Cystine Lysteine-lyase (deaminating), EC 4.4.1.1, 4.4.1.8
   H2O + L-Cystine <=> NH3 + Pyruvate + Thiocysteine  (cytosol)

13. L-Cysteine:oxygen oxidoreductase, EC 1.13.11.20
   O2 + L-Cysteine => H+ + 3-Sulfinoalanine  (cytosol)

14. L-Cysteine:2-oxoglutarate aminotransferase, EC 2.6.1.3, 2.6.1.1
   2-Oxoglutarate + L-Cysteine <=> L-Glutamate + Mercaptopyruvate  (cytosol)

15. L-Cysteate:2-oxoglutarate aminotransferase, EC 2.6.1.1
   2-Oxoglutarate + L-Cysteate <=> L-Glutamate + 3-Sulfopyruvate  (cytosol)

16. 3-Sulfino-L-alanine:2-oxoglutarate aminotransferase, EC 2.6.1.1
   L-Glutamate + 3-Sulfinopyruvate => 2-Oxoglutarate + 3-Sulfinoalanine  (cytosol)

17. 2-keto-4-methylthiobutyrate transamination, EC 2.6.1.5, 2.6.1.57
   L-Glutamate + 4-methylthio 2-oxobutyrate <=> 2-Oxoglutarate + L-Methionine  (cytosol)

18. ATP:L-methione S-adenosyltransferase, EC 2.5.1.6
   H2O + ATP + L-Methionine <=> Phosphate + PPi + S-Adenosyl-L-methionine  (cytosol)

19. S-Adenosyl-L-methionine:L-homocysteine S-methyltransferase, EC 2.1.1.10
   S-Adenosyl-L-methionine + Homocysteine => S-Adenosyl-homocysteine + L-Methionine + H+  (cytosol)

20. S-Adenosyl-L-methionine:DNA (cytosine-5-)-methyltransferase, EC 2.1.1.37
   S-Adenosyl-L-methionine + DNA cytosine => S-Adenosyl-homocysteine + H+ + DNA 5-methylcytosine  (cytosol)

21. 3-Mercaptolactate:NAD+ oxidoreductase, EC 1.1.1.27
   NADH + H+ + Mercaptopyruvate => NAD + 3-Mercaptolactate  (cytosol)

22. 3-Mercaptopyruvate:cyanide sulfurtransferase, EC 2.8.1.2
   Sulfite + Mercaptopyruvate => Pyruvate + H+ + H2S2O3  (cytosol)

23. L-Serine hydro-lyase (deaminating), EC 4.3.1.17
   L-Serine <=> H2O + Dehydroalanine  (cytosol)

24. Acetyl-CoA:L-homoserine O-acetyltransferase, EC 2.3.1.31
   Acetyl-CoA + L-Homoserine => CoA + O-Acetyl-L-homoserine  (cytosol)

25. Succinyl-CoA:L-homoserine O-succinyltransferase, EC 2.3.1.46
   Succinyl-CoA + L-Homoserine => CoA + O-Succinyl-L-homoserine  (cytosol)

26. D-Cysteine sulfide-lyase (deaminating), EC 4.4.1.15
   H2O + D-Cysteine => NH3 + Pyruvate + H2S  (cytosol)

27. 5-Methyltetrahydropteroyltri-L-glutamate:L-homocysteine, EC 2.1.1.14
   5-Methyltetrahydropteroyltri-L-glutamate + Homocysteine => L-Methionine + Tetrahydropteroyltri-L-glutamate  (cytosol)

28. L-cysteate bisulfite-lyase (deaminating), EC 4.4.1.25
   H2O + L-Cysteate => NH3 + Pyruvate + Sulfite  (cytosol)

Subsystem: Cysteine and methionine metabolism